Reactions with no subsystem in an organism or community that the file does not name (part 3 of 4)
Subsystem of allOutput (diCenzo-GC/S_meliloti_pSymA_swapping), a genome-scale metabolic model of an organism or community that the file does not name. It holds 453 reactions and 370 genes.

200. S-adenosyl-L-methionine:cobalt-factor-II C20-methyltransferase, EC 2.1.1.151
   S-Adenosyl-L-methionine + Cobalt-precorrin 2 <-> H+ + S-Adenosyl-homocysteine + Cobalt-precorrin 3  (cytosol)
   Genes: Annotated_BL225C.CDS.9884

201. glycerol-3-phosphate acyltransferase (C18:1), EC 2.3.1.15
   Octadecenoyl-ACP + Glycerol-3-phosphate -> ACP + 1-octadec-11-enoyl-sn-glycerol 3-phosphate  (cytosol)
   Genes: Annotated_BL225C.CDS.1000 and Annotated_BL225C.CDS.7988

202. Lysophospholipase L1 (2-acylglycerophosphotidate, n-C18:1) (periplasm), EC 3.1.1.5
   H2O + 1-octadec-11-enoyl-sn-glycerol 3-phosphate <-> H+ + octadecenoate + Glycerol-3-phosphate  (cytosol)
   Genes: Annotated_BL225C.CDS.9786 or Annotated_BL225C.CDS.9158

203. glycerol-3-phosphate acyltransferase (C12:0), EC 2.3.1.15
   Glycerol-3-phosphate + Dodecanoyl-ACP -> ACP + 1-dodecanoyl-sn-glycerol 3-phosphate  (cytosol)
   Genes: Annotated_BL225C.CDS.1000 and Annotated_BL225C.CDS.7988

204. 1-tetradecanoyl-sn-glycerol 3-phosphate O-acyltransferase (n-C12:0), EC 2.3.1.51
   Dodecanoyl-ACP + 1-dodecanoyl-sn-glycerol 3-phosphate -> ACP + 1,2-didodecanoyl-sn-glycerol 3-phosphate  (cytosol)
   Genes: Annotated_BL225C.CDS.7271 or Annotated_BL225C.CDS.7185

205. Lysophospholipase L1 (2-acylglycerophosphotidate, n-C12:0) (periplasm), EC 3.1.1.5
   H2O + 1-dodecanoyl-sn-glycerol 3-phosphate <-> H+ + Glycerol-3-phosphate + ddca  (cytosol)
   Genes: Annotated_BL225C.CDS.9786 or Annotated_BL225C.CDS.9158

206. glycerol-3-phosphate acyltransferase (C14:0), EC 2.3.1.15
   Myristoyl-ACP + Glycerol-3-phosphate -> ACP + 1-tetradecanoyl-sn-glycerol 3-phosphate  (cytosol)
   Genes: Annotated_BL225C.CDS.1000 and Annotated_BL225C.CDS.7988

207. Lysophospholipase L1 (2-acylglycerophosphotidate, n-C14:0) (periplasm), EC 3.1.1.5
   H2O + 1-tetradecanoyl-sn-glycerol 3-phosphate <-> H+ + Myristic acid + Glycerol-3-phosphate  (cytosol)
   Genes: Annotated_BL225C.CDS.9786 or Annotated_BL225C.CDS.9158

208. glycerol-3-phosphate acyltransferase (C14:1), EC 2.3.1.15
   Tetradecenoyl-ACP + Glycerol-3-phosphate -> ACP + 1-tetradec-7-enoyl-sn-glycerol 3-phosphate  (cytosol)
   Genes: Annotated_BL225C.CDS.1000 and Annotated_BL225C.CDS.7988

209. 1-tetradec-7-enoyl-sn-glycerol 3-phosphate O-acyltransferase (n-C14:1), EC 2.3.1.51
   Tetradecenoyl-ACP + 1-tetradec-7-enoyl-sn-glycerol 3-phosphate -> ACP + 1,2-ditetradec-7-enoyl-sn-glycerol 3-phosphate  (cytosol)
   Genes: Annotated_BL225C.CDS.7271 or Annotated_BL225C.CDS.7185

210. diacylglycerol kinase (n-C14:1), EC 2.7.1.107
   ATP + 1,2-Diacyl-sn-glycerol ditetradec-7-enoyl <-> ADP + 1,2-ditetradec-7-enoyl-sn-glycerol 3-phosphate  (cytosol)
   Genes: Annotated_BL225C.CDS.8767

211. CDP-diacylglycerol synthetase (n-C14:1), EC 2.7.7.41
   1,2-ditetradec-7-enoyl-sn-glycerol 3-phosphate + CTP <-> PPi + CDP-1,2-ditetradec-7-enoylglycerol  (cytosol)
   Genes: Annotated_BL225C.CDS.7272 or Annotated_BL225C.CDS.8272

212. Phosphatidylglycerol synthase (n-C14:1), EC 2.7.8.5
   Glycerol-3-phosphate + CDP-1,2-ditetradec-7-enoylglycerol <-> CMP + Phosphatidylglycerophosphate ditetradec-7-enoyl  (cytosol)
   Genes: Annotated_BL225C.CDS.7270 or Annotated_BL225C.CDS.7936

213. phosphatidylglycerol phosphate phosphatase (n-C14:1), EC 3.1.3.27
   H2O + Phosphatidylglycerophosphate ditetradec-7-enoyl -> H+ + Phosphate + Phosphatidylglycerol ditetradec-7-enoyl  (cytosol)
   Genes: Annotated_BL225C.CDS.10213

214. Phosphatidylserine syntase (n-C14:1), EC 2.7.8.8
   L-Serine + CDP-1,2-ditetradec-7-enoylglycerol -> H+ + CMP + phosphatidylserine ditetradec-7-enoyl  (cytosol)
   Genes: Annotated_BL225C.CDS.7888 or (Annotated_BL225C.CDS.4598)

215. Phosphatidylserine decarboxylase (n-C14:1), EC 4.1.1.65
   2 H+ + phosphatidylserine ditetradec-7-enoyl <-> CO2 + phosphatidylethanolamine ditetradec-7-enoyl  (cytosol)
   Genes: Annotated_BL225C.CDS.7887

216. Lysophospholipase L1 (2-acylglycerophosphotidate, n-C14:1) (periplasm), EC 3.1.1.5
   H2O + 1-tetradec-7-enoyl-sn-glycerol 3-phosphate -> tetradecenoate + H+ + Glycerol-3-phosphate  (cytosol)
   Genes: Annotated_BL225C.CDS.9786 or Annotated_BL225C.CDS.9158

217. glycerol-3-phosphate acyltransferase (C16:0), EC 2.3.1.15
   Palmitoyl-ACP + Glycerol-3-phosphate -> ACP + 1-hexadecanoyl-sn-glycerol 3-phosphate  (cytosol)
   Genes: Annotated_BL225C.CDS.1000 and Annotated_BL225C.CDS.7988

218. 1-hexadecanoyl-sn-glycerol 3-phosphate O-acyltransferase (n-C16:0), EC 2.3.1.51
   Palmitoyl-ACP + 1-hexadecanoyl-sn-glycerol 3-phosphate -> ACP + 1,2-dihexadecanoyl-sn-glycerol 3-phosphate  (cytosol)
   Genes: Annotated_BL225C.CDS.7271 or Annotated_BL225C.CDS.7185

219. diacylglycerol kinase (n-C16:0), EC 2.7.1.107
   ATP + 1,2-Diacyl-sn-glycerol dihexadecanoyl <-> ADP + 1,2-dihexadecanoyl-sn-glycerol 3-phosphate  (cytosol)
   Genes: Annotated_BL225C.CDS.8767

220. CDP-diacylglycerol synthetase (n-C16:0), EC 2.7.7.41
   1,2-dihexadecanoyl-sn-glycerol 3-phosphate + CTP <-> PPi + CDP-1,2-dihexadecanoylglycerol  (cytosol)
   Genes: Annotated_BL225C.CDS.7272 or Annotated_BL225C.CDS.8272

221. Phosphatidylglycerol synthase (n-C16:0), EC 2.7.8.5
   Glycerol-3-phosphate + CDP-1,2-dihexadecanoylglycerol <-> CMP + Phosphatidylglycerophosphate dihexadecanoyl  (cytosol)
   Genes: Annotated_BL225C.CDS.7270 or Annotated_BL225C.CDS.7936

222. phosphatidylglycerol phosphate phosphatase (n-C16:0), EC 3.1.3.27
   H2O + Phosphatidylglycerophosphate dihexadecanoyl -> H+ + Phosphate + Phosphatidylglycerol dihexadecanoyl  (cytosol)
   Genes: Annotated_BL225C.CDS.10213

223. Phosphatidylserine syntase (n-C16:0), EC 2.7.8.8
   L-Serine + CDP-1,2-dihexadecanoylglycerol -> H+ + CMP + phosphatidylserine dihexadecanoyl  (cytosol)
   Genes: Annotated_BL225C.CDS.7888 or (Annotated_BL225C.CDS.4598)

224. Phosphatidylserine decarboxylase (n-C16:0), EC 4.1.1.65
   2 H+ + phosphatidylserine dihexadecanoyl <-> CO2 + phosphatidylethanolamine dihexadecanoyl  (cytosol)
   Genes: Annotated_BL225C.CDS.7887

225. Lysophospholipase L1 (2-acylglycerophosphotidate, n-C16:0) (periplasm), EC 3.1.1.5
   H2O + 1-hexadecanoyl-sn-glycerol 3-phosphate <-> H+ + Palmitate + Glycerol-3-phosphate  (cytosol)
   Genes: Annotated_BL225C.CDS.9786 or Annotated_BL225C.CDS.9158

226. glycerol-3-phosphate acyltransferase (C16:1), EC 2.3.1.15
   Glycerol-3-phosphate + Hexadecenoyl-ACP -> ACP + 1-hexadec-9-enoyl-sn-glycerol 3-phosphate  (cytosol)
   Genes: Annotated_BL225C.CDS.1000 and Annotated_BL225C.CDS.7988

227. 1-hexadec-7-enoyl-sn-glycerol 3-phosphate O-acyltransferase (n-C16:1), EC 2.3.1.51
   1-hexadec-9-enoyl-sn-glycerol 3-phosphate + Hexadecenoyl-ACP -> ACP + 1,2-dihexadec-9-enoyl-sn-glycerol 3-phosphate  (cytosol)
   Genes: Annotated_BL225C.CDS.7271 or Annotated_BL225C.CDS.7185

228. diacylglycerol kinase (n-C16:1), EC 2.7.1.107
   ATP + 1,2-Diacyl-sn-glycerol dihexadec-9-enoyl <-> ADP + 1,2-dihexadec-9-enoyl-sn-glycerol 3-phosphate  (cytosol)
   Genes: Annotated_BL225C.CDS.8767

229. CDP-diacylglycerol synthetase (n-C16:1), EC 2.7.7.41
   1,2-dihexadec-9-enoyl-sn-glycerol 3-phosphate + CTP <-> PPi + CDP-1,2-dihexadec-9-enoylglycerol  (cytosol)
   Genes: Annotated_BL225C.CDS.7272 or Annotated_BL225C.CDS.8272

230. Phosphatidylglycerol synthase (n-C16:1), EC 2.7.8.5
   Glycerol-3-phosphate + CDP-1,2-dihexadec-9-enoylglycerol <-> CMP + Phosphatidylglycerophosphate dihexadec-9-enoyl  (cytosol)
   Genes: Annotated_BL225C.CDS.7270 or Annotated_BL225C.CDS.7936

231. phosphatidylglycerol phosphate phosphatase (n-C16:1), EC 3.1.3.27
   H2O + Phosphatidylglycerophosphate dihexadec-9-enoyl -> H+ + Phosphate + Phosphatidylglycerol dihexadec-9-enoyl  (cytosol)
   Genes: Annotated_BL225C.CDS.10213

232. Phosphatidylserine syntase (n-C16:1), EC 2.7.8.8
   L-Serine + CDP-1,2-dihexadec-9-enoylglycerol -> H+ + CMP + phosphatidylserine dihexadec-9-enoyl  (cytosol)
   Genes: Annotated_BL225C.CDS.7888 or (Annotated_BL225C.CDS.4598)

233. Phosphatidylserine decarboxylase (n-C16:1), EC 4.1.1.65
   2 H+ + phosphatidylserine dihexadec-9-enoyl <-> CO2 + phosphatidylethanolamine dihexadec-9enoyl  (cytosol)
   Genes: Annotated_BL225C.CDS.7887

234. Lysophospholipase L1 (2-acylglycerophosphotidate, n-C16:1) (periplasm), EC 3.1.1.5
   H2O + 1-hexadec-9-enoyl-sn-glycerol 3-phosphate <-> H+ + Glycerol-3-phosphate + hexadecenoate  (cytosol)
   Genes: Annotated_BL225C.CDS.9786 or Annotated_BL225C.CDS.9158

235. glycerol-3-phosphate acyltransferase (C18:0), EC 2.3.1.15
   Octadecanoyl-ACP + Glycerol-3-phosphate -> ACP + 1-octadecanoyl-sn-glycerol 3-phosphate  (cytosol)
   Genes: Annotated_BL225C.CDS.1000 and Annotated_BL225C.CDS.7988

236. Lysophospholipase L1 (2-acylglycerophosphotidate, n-C18:0) (periplasm), EC 3.1.1.5
   H2O + 1-octadecanoyl-sn-glycerol 3-phosphate <-> H+ + Glycerol-3-phosphate + ocdca  (cytosol)
   Genes: Annotated_BL225C.CDS.9786 or Annotated_BL225C.CDS.9158

237. glycerol-3-phosphate dehydrogenase (menaquinone-8), EC 1.1.99.5
   Glycerol-3-phosphate + Menaquinone 8 -> Glycerone-phosphate + Menaquinol 8  (cytosol)
   Genes: Annotated_BL225C.CDS.9976

238. Lysophospholipase L2 (2-acylglycerophosphotidate, n-C12:0), EC 3.1.1.5
   H2O + 2-dodecanoyl-sn-glycerol 3-phosphate <-> H+ + Glycerol-3-phosphate + ddca  (cytosol)
   Genes: Annotated_BL225C.CDS.9786 or Annotated_BL225C.CDS.9158

239. Lysophospholipase L2 (2-acylglycerophosphotidate, n-C14:0), EC 3.1.1.5
   H2O + 2-tetradecanoyl-sn-glycerol 3-phosphate <-> H+ + Myristic acid + Glycerol-3-phosphate  (cytosol)
   Genes: Annotated_BL225C.CDS.9786 or Annotated_BL225C.CDS.9158

240. Lysophospholipase L2 (2-acylglycerophosphotidate, n-C16:0), EC 3.1.1.5
   H2O + 2-hexadecanoyl-sn-glycerol 3-phosphate <-> H+ + Palmitate + Glycerol-3-phosphate  (cytosol)
   Genes: Annotated_BL225C.CDS.9786 or Annotated_BL225C.CDS.9158

241. Lysophospholipase L2 (2-acylglycerophosphotidate, n-C16:1), EC 3.1.1.5
   H2O + 2-hexadec-9-enoyl-sn-glycerol 3-phosphate <-> H+ + Glycerol-3-phosphate + hexadecenoate  (cytosol)
   Genes: Annotated_BL225C.CDS.9786 or Annotated_BL225C.CDS.9158

242. Lysophospholipase L2 (2-acylglycerophosphotidate, n-C18:0), EC 3.1.1.5
   H2O + 2-octadecanoyl-sn-glycerol 3-phosphate <-> H+ + Glycerol-3-phosphate + ocdca  (cytosol)
   Genes: Annotated_BL225C.CDS.9786 or Annotated_BL225C.CDS.9158

243. Lysophospholipase L2 (2-acylglycerophosphotidate, n-C18:1), EC 3.1.1.5
   H2O + 2-octadec-11-enoyl-sn-glycerol 3-phosphate <-> H+ + octadecenoate + Glycerol-3-phosphate  (cytosol)
   Genes: Annotated_BL225C.CDS.9786 or Annotated_BL225C.CDS.9158

244. Phosphatidylglycerol synthase (n-C14:0), EC 2.7.8.5
   Glycerol-3-phosphate + CDP-1,2-ditetradecanoylglycerol <-> CMP + Phosphatidylglycerophosphate ditetradecanoyl  (cytosol)
   Genes: Annotated_BL225C.CDS.7270 or Annotated_BL225C.CDS.7936

245. phosphatidylglycerol phosphate phosphatase (n-C14:0), EC 3.1.3.27
   H2O + Phosphatidylglycerophosphate ditetradecanoyl -> H+ + Phosphate + Phosphatidylglycerol ditetradecanoyl  (cytosol)
   Genes: Annotated_BL225C.CDS.10213

246. palmitoyl-glycerol-3-phosphate O-acyltransferase, EC 2.3.1.15
   Glycerol-3-phosphate + Palmitoyl-CoA -> CoA + 1-hexadecanoyl-sn-glycerol 3-phosphate  (cytosol)
   Genes: Annotated_BL225C.CDS.1000 and Annotated_BL225C.CDS.7988

247. palmitoyl-1-acylglycerol-3-phosphate O-acyltransferase, EC 2.3.1.51
   Palmitoyl-CoA + 1-hexadecanoyl-sn-glycerol 3-phosphate -> CoA + 1,2-dihexadecanoyl-sn-glycerol 3-phosphate  (cytosol)
   Genes: Annotated_BL225C.CDS.7271 or Annotated_BL225C.CDS.7185

248. myristoyl-glycerol-3-phosphate O-acyltransferase, EC 2.3.1.15
   Glycerol-3-phosphate + Myristoyl-CoA -> CoA + 1-tetradecanoyl-sn-glycerol 3-phosphate  (cytosol)
   Genes: Annotated_BL225C.CDS.1000 and Annotated_BL225C.CDS.7988

249. myristoyl-1-acylglycerol-3-phosphate O-acyltransferase, EC 2.3.1.51
   Myristoyl-CoA + 1-tetradecanoyl-sn-glycerol 3-phosphate -> CoA + 1,2-ditetradecanoyl-sn-glycerol 3-phosphate  (cytosol)
   Genes: Annotated_BL225C.CDS.7271 or Annotated_BL225C.CDS.7185

250. CDP-diacylglycerol synthetase (n-C14:0), EC 2.7.7.41
   1,2-ditetradecanoyl-sn-glycerol 3-phosphate + CTP <-> PPi + CDP-1,2-ditetradecanoylglycerol  (cytosol)
   Genes: Annotated_BL225C.CDS.7272 or Annotated_BL225C.CDS.8272

251. Phosphatidylserine syntase (n-C14:0), EC 2.7.8.8
   L-Serine + CDP-1,2-ditetradecanoylglycerol -> H+ + CMP + phosphatidylserine ditetradecanoyl  (cytosol)
   Genes: Annotated_BL225C.CDS.7888 or (Annotated_BL225C.CDS.4598)

252. Phosphatidylserine decarboxylase (n-C14:0), EC 4.1.1.65
   2 H+ + phosphatidylserine ditetradecanoyl <-> CO2 + phosphatidylethanolamine ditetradecanoyl  (cytosol)
   Genes: Annotated_BL225C.CDS.7887

253. isotetradecanoyl-glycerol-3-phosphate O-acyltransferase, EC 2.3.1.15
   Glycerol-3-phosphate + fa1coa -> CoA + 1-isotetradecanoyl-sn-glycerol 3-phosphate  (cytosol)
   Genes: Annotated_BL225C.CDS.1000 and Annotated_BL225C.CDS.7988

254. isotetradecanoyl-1-acylglycerol-3-phosphate O-acyltransferase, EC 2.3.1.51
   fa1coa + 1-isotetradecanoyl-sn-glycerol 3-phosphate -> CoA + 1,2-diisotetradecanoyl-sn-glycerol 3-phosphate  (cytosol)
   Genes: Annotated_BL225C.CDS.7271 or Annotated_BL225C.CDS.7185

255. isotetradecanoyl-Diacylglycerol kinase, EC 2.7.1.107
   ATP + 1,2-Diisotetradecanoyl-sn-glycerol <-> ADP + 1,2-diisotetradecanoyl-sn-glycerol 3-phosphate  (cytosol)
   Genes: Annotated_BL225C.CDS.8767

256. isotetradecanoyl-phosphatidate cytidylyltransferase, EC 2.7.7.41
   1,2-diisotetradecanoyl-sn-glycerol 3-phosphate + CTP <-> PPi + CDP-1,2-diisotetradecanoylglycerol  (cytosol)
   Genes: Annotated_BL225C.CDS.7272 or Annotated_BL225C.CDS.8272

257. isotetradecanoyl-CDPdiacylglycerol-serine O-phosphatidyltransferase, EC 2.7.8.8
   L-Serine + CDP-1,2-diisotetradecanoylglycerol -> H+ + CMP + Diisotetradecanoylphosphatidylserine  (cytosol)
   Genes: Annotated_BL225C.CDS.7888 or (Annotated_BL225C.CDS.4598)

258. isotetradecanoyl-phosphatidylserine decarboxylase, EC 4.1.1.65
   2 H+ + Diisotetradecanoylphosphatidylserine <-> CO2 + Diisotetradecanoylphosphatidylethanolamine  (cytosol)
   Genes: Annotated_BL225C.CDS.7887

259. isotetradecanoyl-CDPdiacylglycerol:sn-glycerol-3-phosphate 3-phosphatidyltransferase, EC 2.7.8.5
   Glycerol-3-phosphate + CDP-1,2-diisotetradecanoylglycerol <-> CMP + Diisotetradecanoylphosphatidylglycerophosphate  (cytosol)
   Genes: Annotated_BL225C.CDS.7270 or Annotated_BL225C.CDS.7936

260. isotetradecanoyl-Phosphatidylglycerophosphate phosphohydrolase, EC 3.1.3.27
   H2O + Diisotetradecanoylphosphatidylglycerophosphate -> H+ + Phosphate + Diisotetradecanoylphosphatidylglycerol  (cytosol)
   Genes: Annotated_BL225C.CDS.10213

261. isopentadecanoyl-glycerol-3-phosphate O-acyltransferase, EC 2.3.1.15
   Glycerol-3-phosphate + fa3coa -> CoA + 1-isopentadecanoyl-sn-glycerol 3-phosphate  (cytosol)
   Genes: Annotated_BL225C.CDS.1000 and Annotated_BL225C.CDS.7988

262. isopentadecanoyl-1-acylglycerol-3-phosphate O-acyltransferase, EC 2.3.1.51
   fa3coa + 1-isopentadecanoyl-sn-glycerol 3-phosphate -> CoA + 1,2-diisopentadecanoyl-sn-glycerol 3-phosphate  (cytosol)
   Genes: Annotated_BL225C.CDS.7271 or Annotated_BL225C.CDS.7185

263. isopentadecanoyl-Diacylglycerol kinase, EC 2.7.1.107
   ATP + 1,2-Diisopentadecanoyl-sn-glycerol <-> ADP + 1,2-diisopentadecanoyl-sn-glycerol 3-phosphate  (cytosol)
   Genes: Annotated_BL225C.CDS.8767

264. isopentadecanoyl-phosphatidate cytidylyltransferase, EC 2.7.7.41
   1,2-diisopentadecanoyl-sn-glycerol 3-phosphate + CTP <-> PPi + CDP-1,2-diisopentadecanoylglycerol  (cytosol)
   Genes: Annotated_BL225C.CDS.7272 or Annotated_BL225C.CDS.8272

265. isopentadecanoyl-CDPdiacylglycerol-serine O-phosphatidyltransferase, EC 2.7.8.8
   L-Serine + CDP-1,2-diisopentadecanoylglycerol -> H+ + CMP + Diisopentadecanoylphosphatidylserine  (cytosol)
   Genes: Annotated_BL225C.CDS.7888 or (Annotated_BL225C.CDS.4598)

266. isopentadecanoyl-phosphatidylserine decarboxylase, EC 4.1.1.65
   2 H+ + Diisopentadecanoylphosphatidylserine <-> CO2 + Diisopentadecanoylphosphatidylethanolamine  (cytosol)
   Genes: Annotated_BL225C.CDS.7887

267. isopentadecanoyl-CDPdiacylglycerol:sn-glycerol-3-phosphate 3-phosphatidyltransferase, EC 2.7.8.5
   Glycerol-3-phosphate + CDP-1,2-diisopentadecanoylglycerol <-> CMP + Diisopentadecanoylphosphatidylglycerophosphate  (cytosol)
   Genes: Annotated_BL225C.CDS.7270 or Annotated_BL225C.CDS.7936

268. isopentadecanoyl-Phosphatidylglycerophosphate phosphohydrolase, EC 3.1.3.27
   H2O + Diisopentadecanoylphosphatidylglycerophosphate -> H+ + Phosphate + Diisopentadecanoylphosphatidylglycerol  (cytosol)
   Genes: Annotated_BL225C.CDS.10213

269. anteisopentadecanoyl-glycerol-3-phosphate O-acyltransferase, EC 2.3.1.15
   Glycerol-3-phosphate + fa4coa -> CoA + 1-anteisopentadecanoyl-sn-glycerol 3-phosphate  (cytosol)
   Genes: Annotated_BL225C.CDS.1000 and Annotated_BL225C.CDS.7988

270. anteisopentadecanoyl-1-acylglycerol-3-phosphate O-acyltransferase, EC 2.3.1.51
   fa4coa + 1-anteisopentadecanoyl-sn-glycerol 3-phosphate -> CoA + 1,2-dianteisopentadecanoyl-sn-glycerol 3-phosphate  (cytosol)
   Genes: Annotated_BL225C.CDS.7271 or Annotated_BL225C.CDS.7185

271. anteisopentadecanoyl-Diacylglycerol kinase, EC 2.7.1.107
   ATP + 1,2-Dianteisopentadecanoyl-sn-glycerol <-> ADP + 1,2-dianteisopentadecanoyl-sn-glycerol 3-phosphate  (cytosol)
   Genes: Annotated_BL225C.CDS.8767

272. anteisopentadecanoyl-phosphatidate cytidylyltransferase, EC 2.7.7.41
   1,2-dianteisopentadecanoyl-sn-glycerol 3-phosphate + CTP <-> PPi + CDP-1,2-dianteisopentadecanoylglycerol  (cytosol)
   Genes: Annotated_BL225C.CDS.7272 or Annotated_BL225C.CDS.8272

273. anteisopentadecanoyl-CDPdiacylglycerol-serine O-phosphatidyltransferase, EC 2.7.8.8
   L-Serine + CDP-1,2-dianteisopentadecanoylglycerol -> H+ + CMP + Dianteisopentadecanoylphosphatidylserine  (cytosol)
   Genes: Annotated_BL225C.CDS.7888 or (Annotated_BL225C.CDS.4598)

274. anteisopentadecanoyl-phosphatidylserine decarboxylase, EC 4.1.1.65
   2 H+ + Dianteisopentadecanoylphosphatidylserine <-> CO2 + Dianteisopentadecanoylphosphatidylethanolamine  (cytosol)
   Genes: Annotated_BL225C.CDS.7887

275. anteisopentadecanoyl-CDPdiacylglycerol:sn-glycerol-3-phosphate 3-phosphatidyltransferase, EC 2.7.8.5
   Glycerol-3-phosphate + CDP-1,2-dianteisopentadecanoylglycerol <-> CMP + Dianteisopentadecanoylphosphatidylglycerophosphate  (cytosol)
   Genes: Annotated_BL225C.CDS.7270 or Annotated_BL225C.CDS.7936

276. anteisopentadecanoyl-Phosphatidylglycerophosphate phosphohydrolase, EC 3.1.3.27
   H2O + Dianteisopentadecanoylphosphatidylglycerophosphate -> H+ + Phosphate + Dianteisopentadecanoylphosphatidylglycerol  (cytosol)
   Genes: Annotated_BL225C.CDS.10213

277. isohexadecanoyl-glycerol-3-phosphate O-acyltransferase, EC 2.3.1.15
   Glycerol-3-phosphate + fa6coa -> CoA + 1-isohexadecanoyl-sn-glycerol 3-phosphate  (cytosol)
   Genes: Annotated_BL225C.CDS.1000 and Annotated_BL225C.CDS.7988

278. isohexadecanoyl-1-acylglycerol-3-phosphate O-acyltransferase, EC 2.3.1.51
   fa6coa + 1-isohexadecanoyl-sn-glycerol 3-phosphate -> CoA + 1,2-diisohexadecanoyl-sn-glycerol 3-phosphate  (cytosol)
   Genes: Annotated_BL225C.CDS.7271 or Annotated_BL225C.CDS.7185

279. isohexadecanoyl-Diacylglycerol kinase, EC 2.7.1.107
   ATP + 1,2-Diisohexadecanoyl-sn-glycerol <-> ADP + 1,2-diisohexadecanoyl-sn-glycerol 3-phosphate  (cytosol)
   Genes: Annotated_BL225C.CDS.8767

280. isohexadecanoyl-phosphatidate cytidylyltransferase, EC 2.7.7.41
   1,2-diisohexadecanoyl-sn-glycerol 3-phosphate + CTP <-> PPi + CDP-1,2-diisohexadecanoylglycerol  (cytosol)
   Genes: Annotated_BL225C.CDS.7272 or Annotated_BL225C.CDS.8272

281. isohexadecanoyl-CDPdiacylglycerol-serine O-phosphatidyltransferase, EC 2.7.8.8
   L-Serine + CDP-1,2-diisohexadecanoylglycerol -> H+ + CMP + Diisohexadecanoylphosphatidylserine  (cytosol)
   Genes: Annotated_BL225C.CDS.7888 or (Annotated_BL225C.CDS.4598)

282. isohexadecanoyl-phosphatidylserine decarboxylase, EC 4.1.1.65
   2 H+ + Diisohexadecanoylphosphatidylserine <-> CO2 + Diisohexadecanoylphosphatidylethanolamine  (cytosol)
   Genes: Annotated_BL225C.CDS.7887

283. isohexadecanoyl-CDPdiacylglycerol:sn-glycerol-3-phosphate 3-phosphatidyltransferase, EC 2.7.8.5
   Glycerol-3-phosphate + CDP-1,2-diisohexadecanoylglycerol <-> CMP + Diisohexadecanoylphosphatidylglycerophosphate  (cytosol)
   Genes: Annotated_BL225C.CDS.7270 or Annotated_BL225C.CDS.7936

284. isohexadecanoyl-Phosphatidylglycerophosphate phosphohydrolase, EC 3.1.3.27
   H2O + Diisohexadecanoylphosphatidylglycerophosphate -> H+ + Phosphate + Diisohexadecanoylphosphatidylglycerol  (cytosol)
   Genes: Annotated_BL225C.CDS.10213

285. Lysophospholipase L1 (2-acylglycerophosphoethanolamine, n-C18:1) (periplasm), EC 3.1.1.5
   H2O + L-2-Lysophosphatidylethanolamine <-> H+ + octadecenoate + Glycerophosphoethanolamine  (cytosol)
   Genes: Annotated_BL225C.CDS.9786 or Annotated_BL225C.CDS.9158

286. Lysophospholipase L1 (2-acylglycerophosphoethanolamine, n-C12:0) (periplasm), EC 3.1.1.5
   H2O + 1-Acyl-sn-glycero-3-phosphoethanolamine dodecanoyl <-> H+ + Glycerophosphoethanolamine + ddca  (cytosol)
   Genes: Annotated_BL225C.CDS.9786 or Annotated_BL225C.CDS.9158

287. Lysophospholipase L1 (2-acylglycerophosphoethanolamine, n-C14:0) (periplasm), EC 3.1.1.5
   H2O + 1-Acyl-sn-glycero-3-phosphoethanolamine tetradecanoyl <-> H+ + Myristic acid + Glycerophosphoethanolamine  (cytosol)
   Genes: Annotated_BL225C.CDS.9786 or Annotated_BL225C.CDS.9158

288. Lysophospholipase L1 (2-acylglycerophosphoethanolamine, n-C14:1) (periplasm), EC 3.1.1.5
   H2O + 1-Acyl-sn-glycero-3-phosphoethanolamine tetradec-7-enoyl <-> tetradecenoate + H+ + Glycerophosphoethanolamine  (cytosol)
   Genes: Annotated_BL225C.CDS.9786 or Annotated_BL225C.CDS.9158

289. Lysophospholipase L1 (2-acylglycerophosphoethanolamine, n-C16:0) (periplasm), EC 3.1.1.5
   H2O + 1-Acyl-sn-glycero-3-phosphoethanolamine hexadecanoyl <-> H+ + Palmitate + Glycerophosphoethanolamine  (cytosol)
   Genes: Annotated_BL225C.CDS.9786 or Annotated_BL225C.CDS.9158

290. Lysophospholipase L1 (2-acylglycerophosphoglycerol, n-C16:0) (periplasm), EC 3.1.1.5
   H2O + 1-Acyl-sn-glycero-3-phosphoglycerol hexadecanoyl <-> H+ + Palmitate + Glycerophosphoglycerol  (cytosol)
   Genes: Annotated_BL225C.CDS.9786 or Annotated_BL225C.CDS.9158

291. Lysophospholipase L2 (2-acylglycerophosphoethanolamine, n-C16:0), EC 3.1.1.5
   H2O + 2-Acyl-sn-glycero-3-phosphoethanolamine (n-C16:0) <-> H+ + Palmitate + Glycerophosphoethanolamine  (cytosol)
   Genes: Annotated_BL225C.CDS.9786 or Annotated_BL225C.CDS.9158

292. Lysophospholipase L2 (2-acylglycerophosphoglycerol, n-C16:0), EC 3.1.1.5
   H2O + 2-Acyl-sn-glycero-3-phosphoglycerol hexadecanoyl <-> H+ + Palmitate + Glycerophosphoglycerol  (cytosol)
   Genes: Annotated_BL225C.CDS.9786 or Annotated_BL225C.CDS.9158

293. Glycerophosphodiester phosphodiesterase (Glycerophosphoglycerol), EC 3.1.4.46
   H2O + Glycerophosphoglycerol -> Glycerol + Glycerol-3-phosphate  (cytosol)
   Genes: Annotated_BL225C.CDS.7954 or Annotated_BL225C.CDS.8264 or Annotated_BL225C.CDS.9926 or Annotated_BL225C.CDS.7843

294. Lysophospholipase L1 (2-acylglycerophosphoglycerol, n-C12:0) (periplasm), EC 3.1.1.5
   H2O + 1-Acyl-sn-glycero-3-phosphoglycerol dodecanoyl <-> H+ + Glycerophosphoglycerol + ddca  (cytosol)
   Genes: Annotated_BL225C.CDS.9786 or Annotated_BL225C.CDS.9158

295. Lysophospholipase L2 (2-acylglycerophosphoethanolamine, n-C12:0), EC 3.1.1.5
   H2O + 2-Acyl-sn-glycero-3-phosphoethanolamine dodecanoyl <-> H+ + Glycerophosphoethanolamine + ddca  (cytosol)
   Genes: Annotated_BL225C.CDS.9786 or Annotated_BL225C.CDS.9158

296. Lysophospholipase L1 (2-acylglycerophosphoethanolamine, n-C16:1) (periplasm), EC 3.1.1.5
   H2O + 1-Acyl-sn-glycero-3-phosphoethanolamine hexadec-9-enoyl <-> H+ + Glycerophosphoethanolamine + hexadecenoate  (cytosol)
   Genes: Annotated_BL225C.CDS.9786 or Annotated_BL225C.CDS.9158

297. Lysophospholipase L2 (2-acylglycerophosphoethanolamine, n-C14:0), EC 3.1.1.5
   H2O + 2-Acyl-sn-glycero-3-phosphoethanolamine tetradecanoyl <-> H+ + Myristic acid + Glycerophosphoethanolamine  (cytosol)
   Genes: Annotated_BL225C.CDS.9786 or Annotated_BL225C.CDS.9158

298. Lysophospholipase L2 (2-acylglycerophosphoethanolamine, n-C16:1), EC 3.1.1.5
   H2O + 2-Acyl-sn-glycero-3-phosphoethanolamine hexadec-9-enoyl <-> H+ + Glycerophosphoethanolamine + hexadecenoate  (cytosol)
   Genes: Annotated_BL225C.CDS.9786 or Annotated_BL225C.CDS.9158

299. Lysophospholipase L2 (2-acylglycerophosphoethanolamine, n-C18:0), EC 3.1.1.5
   H2O + 2-Acyl-sn-glycero-3-phosphoethanolamine (n-C18:0) <-> H+ + Glycerophosphoethanolamine + ocdca  (cytosol)
   Genes: Annotated_BL225C.CDS.9786 or Annotated_BL225C.CDS.9158

300. Lysophospholipase L2 (2-acylglycerophosphoethanolamine, n-C18:1), EC 3.1.1.5
   H2O + 2-Acyl-sn-glycero-3-phosphoethanolamine octadec-11-enoyl <-> H+ + octadecenoate + Glycerophosphoethanolamine  (cytosol)
   Genes: Annotated_BL225C.CDS.9786 or Annotated_BL225C.CDS.9158

301. Lysophospholipase L1 (2-acylglycerophosphoglycerol, n-C18:1) (periplasm), EC 3.1.1.5
   H2O + 1-Acyl-sn-glycero-3-phosphoglycerol octadec-11-enoyl <-> H+ + octadecenoate + Glycerophosphoglycerol  (cytosol)
   Genes: Annotated_BL225C.CDS.9786 or Annotated_BL225C.CDS.9158

302. Lysophospholipase L1 (2-acylglycerophosphoglycerol, n-C14:0) (periplasm), EC 3.1.1.5
   H2O + 1-Acyl-sn-glycero-3-phosphoglycerol tetradecanoyl <-> H+ + Myristic acid + Glycerophosphoglycerol  (cytosol)
   Genes: Annotated_BL225C.CDS.9786 or Annotated_BL225C.CDS.9158

303. Lysophospholipase L1 (2-acylglycerophosphoglycerol, n-C14:1) (periplasm), EC 3.1.1.5
   H2O + 1-Acyl-sn-glycero-3-phosphoglycerol tetradec-7-enoyl <-> tetradecenoate + H+ + Glycerophosphoglycerol  (cytosol)
   Genes: Annotated_BL225C.CDS.9786 or Annotated_BL225C.CDS.9158

304. Lysophospholipase L1 (2-acylglycerophosphoglycerol, n-C16:1) (periplasm), EC 3.1.1.5
   H2O + 1-Acyl-sn-glycero-3-phosphoglycerol hexadec-9-enoyl <-> H+ + Glycerophosphoglycerol + hexadecenoate  (cytosol)
   Genes: Annotated_BL225C.CDS.9786 or Annotated_BL225C.CDS.9158

305. Lysophospholipase L1 (2-acylglycerophosphoglycerol, n-C18:0) (periplasm), EC 3.1.1.5
   H2O + 1-Acyl-sn-glycero-3-phosphoglycerol octadecanoyl <-> H+ + Glycerophosphoglycerol + ocdca  (cytosol)
   Genes: Annotated_BL225C.CDS.9786 or Annotated_BL225C.CDS.9158

306. Lysophospholipase L2 (2-acylglycerophosphoglycerol, n-C18:0), EC 3.1.1.5
   H2O + 2-Acyl-sn-glycero-3-phosphoglycerol octadecanoyl <-> H+ + Glycerophosphoglycerol + ocdca  (cytosol)
   Genes: Annotated_BL225C.CDS.9786 or Annotated_BL225C.CDS.9158

307. Lysophospholipase L2 (2-acylglycerophosphoglycerol, n-C12:0), EC 3.1.1.5
   H2O + 2-Acyl-sn-glycero-3-phosphoglycerol dodecanoyl <-> H+ + Glycerophosphoglycerol + ddca  (cytosol)
   Genes: Annotated_BL225C.CDS.9786 or Annotated_BL225C.CDS.9158

308. Lysophospholipase L2 (2-acylglycerophosphoglycerol, n-C14:0), EC 3.1.1.5
   H2O + 2-Acyl-sn-glycero-3-phosphoglycerol tetradecanoyl <-> H+ + Myristic acid + Glycerophosphoglycerol  (cytosol)
   Genes: Annotated_BL225C.CDS.9786 or Annotated_BL225C.CDS.9158

309. Lysophospholipase L2 (2-acylglycerophosphoglycerol, n-C16:1), EC 3.1.1.5
   H2O + 2-Acyl-sn-glycero-3-phosphoglycerol hexadec-9-enoyl <-> H+ + Glycerophosphoglycerol + hexadecenoate  (cytosol)
   Genes: Annotated_BL225C.CDS.9786 or Annotated_BL225C.CDS.9158

310. Lysophospholipase L2 (2-acylglycerophosphoglycerol, n-C18:1), EC 3.1.1.5
   H2O + 2-Acyl-sn-glycero-3-phosphoglycerol octadec-11-enoyl <-> H+ + octadecenoate + Glycerophosphoglycerol  (cytosol)
   Genes: Annotated_BL225C.CDS.9786 or Annotated_BL225C.CDS.9158

311. fatty-acid--CoA ligase (octadecenoate)
   CoA + H+ + ATP + octadecenoate -> PPi + AMP + Octadecenoyl-CoA  (cytosol)
   Genes: Annotated_BL225C.CDS.7927 or Annotated_BL225C.CDS.7267 or Annotated_BL225C.CDS.7644 or Annotated_BL225C.CDS.8576

312. fatty-acid--CoA ligase (hexadecenoate), peroxisomal
   CoA + H+ + ATP + hexadecenoate -> PPi + AMP + Hexadecenoyl-CoA  (cytosol)
   Genes: Annotated_BL225C.CDS.7927 or Annotated_BL225C.CDS.7267 or Annotated_BL225C.CDS.7644 or Annotated_BL225C.CDS.8576

313. stearoyl-1-acylglycerol-3-phosphate O-acyltransferase, EC 2.3.1.51
   1-octadecanoyl-sn-glycerol 3-phosphate + strcoa -> CoA + 1,2-dioctadecanoyl-sn-glycerol 3-phosphate  (cytosol)
   Genes: Annotated_BL225C.CDS.7271 or Annotated_BL225C.CDS.7185

314. 3-oxoacyl-[acyl-carrier-protein] reductase (n-C16:1), EC 1.1.1.100
   NADPH + H+ + 3-oxo-cis-palm-9-eoyl-[acyl-carrier protein] <-> NADP + (R)-3-hydroxy-cis-palm-9-eoyl-[acyl-carrier protein]  (cytosol)
   Genes: Annotated_BL225C.CDS.11561

315. 3-hydroxyacyl-[acyl-carrier-protein] dehydratase (n-C16:1)
   (R)-3-hydroxy-cis-palm-9-eoyl-[acyl-carrier protein] <-> H2O + cpdNFIM1  (cytosol)
   Genes: Annotated_BL225C.CDS.11561

316. LPS heptose kinase I (LPS core synthesis)
   ATP + heptosyl-heptosyl-kdo2-lipidA -> ADP + phospho-heptosyl-heptosyl-kdo2-lipidA  (cytosol)
   Genes: unknown gene

317. heptosyltransferase III (LPS core synthesis)
   ADP-L-glycero-D-manno-heptose + phospho-heptosyl-heptosyl-kdo2-lipidA -> ADP + heptosyl-phospho-heptosyl-heptosyl-kdo2-lipidA  (cytosol)
   Genes: unknown gene

318. LPS heptose kinase II (LPS core synthesis)
   ATP + heptosyl-phospho-heptosyl-heptosyl-kdo2-lipidA -> ADP + phospho-heptosyl-phospho-heptosyl-heptosyl-kdo2-lipidA  (cytosol)
   Genes: unknown gene

319. 3-deoxy-D-manno-octulosonic acid transferase III (LPS core biosynthesis)
   CMP-KDO + phospho-heptosyl-phospho-heptosyl-heptosyl-kdo2-lipidA -> CMP + kdo-phospho-heptosyl-phospho-heptosyl-heptosyl-kdo2-lipidA  (cytosol)
   Genes: unknown gene

320. rhamnosyltransferase I (LPS core biosynthesis)
   kdo-phospho-heptosyl-phospho-heptosyl-heptosyl-kdo2-lipidA + dTDP-rhamnose -> inner core oligosaccharide lipid A + dTDP  (cytosol)
   Genes: unknown gene

321. NAD kinase (dTTP), EC 2.7.1.23
   NAD + TTP <-> NADP + dTDP  (cytosol)
   Genes: Annotated_BL225C.CDS.8098

322. glucosyltransferase I (LPS core synthesis)
   UDP-glucose + inner core oligosaccharide lipid A -> UDP + glucosyl-inner core oligosaccharide lipid A  (cytosol)
   Genes: Annotated_BL225C.CDS.8377 or Annotated_BL225C.CDS.8378 or Annotated_BL225C.CDS.8379

323. galactosyltransferase I (LPS core synthesis)
   UDP-glucose + glucosyl-inner core oligosaccharide lipid A -> UDP + galactosyl-glucosyl-inner core oligosaccharide lipid A  (cytosol)
   Genes: unknown gene

324. glucosyltransferase II (LPS core synthesis)
   UDP-glucose + galactosyl-glucosyl-inner core oligosaccharide lipid A -> UDP + glucosyl-galactosyl-glucosyl-inner core oligosaccharide lipid A  (cytosol)
   Genes: Annotated_BL225C.CDS.8377 or Annotated_BL225C.CDS.8378 or Annotated_BL225C.CDS.8379